Glycine and Serine Metabolism in an organism or community that the file does not name
Subsystem of SRR9275558.asm1 (Gibbons-Lab/2021_microbiome_course_data), a genome-scale metabolic model of an organism or community that the file does not name. It holds 10 reactions and 15 genes.
The model file names no subsystems; reactions are grouped by the subsystem or pathway that their identifiers have in BiGG, VMH, KEGG or MetaCyc, so a group may be only a fragment of its pathway.

1. (S)-alpha-hydroxyglutarate dehydrogenase, EC 1.1.1.272, 1.1.1.399
   (S)-2-Hydroxyglutarate + NAD+ <-> 2-Oxoglutarate + H+ + NADH  (cytosol)
   Genes: k141_4_23

2. Glycerate kinase, EC 2.7.1.165, 2.7.1.31
   ATP + (R)-Glycerate -> D-Glycerate 2-phosphate + ADP + H+  (cytosol)
   Genes: k141_33_254

3. Homoserine dehydrogenase  NADH   irreversible, EC 1.1.1.3
   L-Aspartate 4-semialdehyde + H+ + NADH -> L-Homoserine + NAD+  (cytosol)
   Genes: k141_9_41

4. Phosphoglycerate dehydrogenase, EC 1.1.1.95
   3-Phospho-D-glycerate + NAD+ -> 3-Phosphohydroxypyruvate + H+ + NADH  (cytosol)
   Genes: k141_23_39 or k141_38_88 or k141_4_23 or (k141_23_39 and k141_4_23)

5. Phosphoserine transaminase, EC 2.6.1.52
   3-Phosphohydroxypyruvate + L-Glutamate -> 2-Oxoglutarate + O-Phospho-L-serine  (cytosol)
   Genes: k141_14_56

6. Phosphoserine phosphatase (L-serine), EC 3.1.3.3
   H2O + O-Phospho-L-serine -> Phosphate + L-Serine  (cytosol)
   Genes: k141_38_29 or k141_41_2 or (k141_38_29 and k141_45_15)

7. Glycine hydroxymethyltransferase, reversible, EC 2.1.2.1
   L-Serine + 5,6,7,8-Tetrahydrofolate <-> Glycine + H2O + 5,10-Methylenetetrahydrofolate  (cytosol)
   Genes: k141_33_50

8. L-serine deaminase, EC 4.3.1.15, 4.3.1.17, 4.3.1.19
   L-Serine -> Ammonium + Pyruvate  (cytosol)
   Genes: k141_33_65 or k141_35_53

9. D-serine deaminase, EC 4.3.1.18
   D-Serine -> Ammonium + Pyruvate  (cytosol)
   Genes: k141_33_65

10. L-threonine dehydrogenase, EC 1.1.1.103
   NAD+ + L-Threonine -> L-2-Amino-3-oxobutanoate + H+ + NADH  (cytosol)
   Genes: k141_14_70 or k141_23_28 or k141_23_32